One subsystem of reduced_model_S13 (LewisLabUCSD/iCHO3K), a genome-scale metabolic model of an organism or community that the file does not name: 9 reactions and 9 genes.

reaction | equation | compartment | EC | gene rule | PMID
L-asparaginase (mitochondrial) | l-asparagine + h2o -> l-aspartate(1-) + ammonium | mitochondrion | 3.5.1.1, 3.5.1.38, 3.5.5.4 | Asrgl1 | -
aspartate transaminase | l-aspartate(1-) + 2-oxoglutarate <-> l-glutamate(1-) + oxaloacetate | mitochondrion | 2.6.1.1 | Got2 | -
D-aspartate oxidase, peroxisomal | d-aspartate(1-) + h2o + o2 -> hydrogen peroxide + ammonium + oxaloacetate | peroxisome | 1.4.3.1, 1.4.3.15 | Ddo | -
2-Oxoglutaramate amidohydrolase | h2o + 2-oxoglutaramate -> ammonium + 2-oxoglutarate | cytosol | 3.5.1.111, 3.5.1.3 | Nit2 | -
aspartate transaminase | l-aspartate(1-) + 2-oxoglutarate <-> l-glutamate(1-) + oxaloacetate | cytosol | 2.6.1.1 | Got1 or Got1l1 | -
GAUGE-R00270 | ammonium [cytosol] + 2-oxoglutarate [cytosol] <-> h2o [endoplasmic reticulum] + 4-oxoglutaramate [cytosol] | several | - | Tat or Nit2 | -
alanine racemase | l-alanine <-> d-alanine | cytosol | 5.1.1.1 | Plpbp | -
L-asparaginase | l-asparagine + h2o -> l-aspartate(1-) + ammonium | cytosol | 3.5.1.1, 3.5.1.38, 3.5.5.4 | Asrgl1 | -
asparagine synthase (glutamine-hydrolysing) | l-aspartate(1-) + atp c10h12n5o13p3 + h2o + l-glutamine -> amp c10h12n5o7p + H+ + diphosphate + l-asparagine + l-glutamate(1-) | cytosol | 6.3.5.4 | Asns | -

Genes: Asrgl1, Asns, Got1, Got1l1, Got2, Ddo, Tat, Nit2, Plpbp

Subsystem: ALANINE AND ASPARTATE METABOLISM